Purine metabolism in Auritidibacter ignavus
Subsystem of 678932.3 (emmamglass/ProbioticsAndWomensHealth), a genome-scale metabolic model of Auritidibacter ignavus. It holds 75 reactions and 83 genes.
The model file names no subsystems; reactions are grouped by the subsystem or pathway that their identifiers have in BiGG, VMH, KEGG or MetaCyc, so a group may be only a fragment of its pathway.
The model names genes by KEGG entries, such as aul:DCC27_009645. These are probably homologs, not this organism's own genes.

1. Gtp Diphosphokinase (rxn33193_c), EC 2.7.6.5
   ATP + GTP <=> Guanosine 5'-triphosphate,3'-diphosphate + AMP + 2 H+  (cytosol)
   Genes: aul:DCC27_009645 or aul:DCC27_004300

2. Guanosine-5'-Triphosphate,3'-Diphosphate Pyrophosphatase (rxn33412_c), EC 3.6.1.11, 3.6.1.40
   H2O + Guanosine 5'-triphosphate,3'-diphosphate => Guanosine 3',5'-bis(diphosphate) + Phosphate + H+  (cytosol)
   Genes: aul:DCC27_011920 or aul:DCC27_006475

3. Guanosine-3',5'-bis(diphosphate) 3'-pyrophosphohydrolase (rxn33062_c), EC 3.1.7.2
   H2O + Guanosine 3',5'-bis(diphosphate) => PPi + GDP  (cytosol)
   Genes: aul:DCC27_004300

4. Diphosphate 5-Phospho-Alpha-D-Ribosyltransferase (rxn32386_c), EC 2.4.2.22, 2.4.2.7, 2.4.2.8
   Guanine + PRPP => GMP + PPi + H+  (cytosol)
   Genes: csta:CSTAT_06110 or aul:DCC27_008760 or aul:DCC27_004770 or syf:Synpcc7942_2454

5. 5'-AMP nucleotidase (rxn30908_c), EC 3.1.3.5
   H2O + GMP <=> Guanosine + Phosphate  (cytosol)
   Genes: lyd:D7I47_05105 or aul:DCC27_005790 or blm:BLLJ_1425 or bana:BARAN1_0251

6. Guanylate Kinase (rxn32176_c), EC 2.7.4.8
   ATP + H+ + GMP <=> ADP + GDP  (cytosol)
   Genes: plim:PHILAsVB114_03325 or aul:DCC27_004080

7. 1-(5'-Phosphoribosyl)-5-Amino-4-Imidazolecarboxamide:Pyrophosphate Phosphoribosyltransferase (rxn03039_c), EC 2.4.2.7
   5-Amino-4-imidazolecarboxyamide + PRPP => AICAR + PPi + H+  (cytosol)
   Genes: csta:CSTAT_06110 or aul:DCC27_004770 or syf:Synpcc7942_2454

8. 6-N-(1,2-Dicarboxyethyl)Amp Amp-Lyase (rxn35698_c), EC 4.3.2.2
   SAICAR <=> Fumarate + AICAR  (cytosol)
   Genes: aul:DCC27_010955

9. 6-N-(1,2-dicarboxyethyl)AMP AMP-lyase (rxn27708_c), EC 4.3.2.2
   Adenylosuccinate <=> AMP + Fumarate  (cytosol)
   Genes: aul:DCC27_010955

10. 10-Formyltetrahydrofolate:5'-phosphoribosyl-5-amino-4- (rxn27692_c), EC 2.1.2.3
   10-Formyltetrahydrofolate + AICAR <=> FAICAR + Tetrahydrofolate  (cytosol)
   Genes: aul:DCC27_006945

11. Phosphoribosylglycinamide Formyltransferase (rxn32750_c), EC 2.1.2.2
   10-Formyltetrahydrofolate + GAR <=> H+ + Tetrahydrofolate + N-Formyl-GAR  (cytosol)
   Genes: aul:DCC27_006950

12. Phosphoribosylformylglycinamidine Synthase (rxn32174_c), EC 6.3.5.3
   N-Formyl-GAR + H2O + ATP + L-Glutamine => ADP + Phosphate + L-Glutamate + H+ + 5'-Phosphoribosylformylglycinamidine  (cytosol)
   Genes: opr:Ocepr_0685 or taci:TDSAC_1210

13. Phosphoribosylformylglycinamidine Cyclo-Ligase (rxn32851_c), EC 6.3.3.1
   5'-Phosphoribosylformylglycinamidine + ATP <=> AIR + ADP + Phosphate + H+  (cytosol)
   Genes: bpro:PMF13cell1_05378 or aul:DCC27_011770

14. 5-Amino-1-(5-Phospho-D-Ribosyl)Imidazole:Carbon-Dioxide Ligase (Adp-Forming) (rxn05114_c), EC 6.3.4.18
   ATP + H2CO3 + AIR => 5-phosphoribosyl-5-carboxyaminoimidazole + ADP + Phosphate + 2 H+  (cytosol)
   Genes: aul:DCC27_006345

15. IMP 1,2-hydrolase (decyclizing) (rxn30710_c), EC 2.1.2.3, 3.5.4.10
   FAICAR => H2O + IMP  (cytosol)
   Genes: aul:DCC27_006945

16. 5'-AMP nucleotidase (rxn30907_c), EC 3.1.3.5, 3.1.3.99
   IMP + H2O <=> Inosine + Phosphate  (cytosol)
   Genes: lyd:D7I47_05105 or aul:DCC27_005790 or blm:BLLJ_1425 or bana:BARAN1_0251

17. Adenosine Deaminase (rxn31942_c), EC 3.5.4.4
   H2O + H+ + Adenosine <=> NH3 + Inosine  (cytosol)
   Genes: aul:DCC27_006535

18. IMP dehydrogenase (rxn27944_c), EC 1.1.1.205
   H2O + NAD + IMP <=> NADH + H+ + XMP  (cytosol)
   Genes: aul:DCC27_001545 or aul:DCC27_000625 or tra:Trad_1381 or aul:DCC27_000630

19. Xanthosine 5'-Phosphate Phosphohydrolase (rxn33762_c), EC 3.1.3.5
   XMP + H2O => Xanthosine + Phosphate  (cytosol)
   Genes: lyd:D7I47_05105 or aul:DCC27_005790 or blm:BLLJ_1425 or bana:BARAN1_0251

20. Gmp Synthetase (rxn27919_c), EC 6.3.4.1, 6.3.5.2
   ATP + NH3 + XMP => PPi + AMP + 3 H+ + GMP  (cytosol)
   Genes: aul:DCC27_000650

21. GMP synthase (rxn38134_c), EC 6.3.5.2
   H2O + ATP + L-Glutamine + XMP => PPi + AMP + L-Glutamate + 3 H+ + GMP  (cytosol)
   Genes: aul:DCC27_000650

22. ADENYLOSUCCINATE-SYNTHASE-RXN (rxn27686_c), EC 6.3.4.4
   GTP + L-Aspartate + IMP => Phosphate + GDP + 2 H+ + Adenylosuccinate  (cytosol)
   Genes: aul:DCC27_008060

23. 5'-Nucleotidase (rxn31973_c), EC 3.1.3.5
   H2O + AMP => Phosphate + Adenosine  (cytosol)
   Genes: lyd:D7I47_05105 or aul:DCC27_005790 or blm:BLLJ_1425 or bana:BARAN1_0251

24. Purine Nucleoside Phosphorylase (rxn30188_c), EC 2.4.2.1
   Phosphate + Adenosine <=> Adenine + Ribose 1-phosphate  (cytosol)
   Genes: aul:DCC27_005920

25. ADENPRIBOSYLTRAN-RXN (rxn38024_c), EC 2.4.2.7, 2.4.2.8
   PRPP + Adenine => PPi + AMP + H+  (cytosol)
   Genes: csta:CSTAT_06110 or aul:DCC27_008760 or aul:DCC27_004770 or syf:Synpcc7942_2454

26. Deoxyadenosine:orthophosphate ribosyltransferase (rxn01859_c), EC 2.4.2.1
   Adenine + deoxyribose-1-phosphate => Phosphate + Deoxyadenosine  (cytosol)
   Genes: aul:DCC27_005920

27. Deoxyadenosine Aminohydrolase (rxn32204_c), EC 3.5.4.4
   H2O + H+ + Deoxyadenosine <=> NH3 + Deoxyinosine  (cytosol)
   Genes: aul:DCC27_006535

28. Inosine:Phosphate Alpha-D-Ribosyltransferase (rxn01358_c), EC 2.4.2.1, 2.4.2.15
   HYXN + Ribose 1-phosphate => Phosphate + Inosine  (cytosol)
   Genes: aul:DCC27_005920

29. Xanthosine:Orthophosphate Ribosyltransferase (rxn33382_c), EC 2.4.2.-, 2.4.2.1
   XAN + Ribose 1-phosphate => Phosphate + Xanthosine  (cytosol)
   Genes: aul:DCC27_005920

30. Purine Nucleoside Phosphorylase (rxn30189_c), EC 2.4.2.1, 2.4.2.15
   Guanine + Ribose 1-phosphate => Phosphate + Guanosine  (cytosol)
   Genes: aul:DCC27_005920

31. 2'-Deoxyadenosine 5'-monophosphate phosphohydrolase (rxn33474_c), EC 3.1.3.5
   dAMP + H2O => Deoxyadenosine + Phosphate  (cytosol)
   Genes: lyd:D7I47_05105 or aul:DCC27_005790 or blm:BLLJ_1425 or bana:BARAN1_0251

32. 3.6.4.9-RXN (rxn38233_c), EC 3.6.1.15, 3.6.1.3, 3.6.1.5
   H2O + ATP => ADP + Phosphate + H+  (cytosol)
   Genes: cap:CLDAP_21170 or acry:AC20117_04070 or aul:DCC27_010800 or aaxa:NCTC10138_00241 or psl:Psta_3528 or cmq:B840_02390 or sva:SVA_3136

33. Adenylate Cyclase, Nucleus (rxn35429_c), EC 4.6.1.1
   ATP => PPi + H+ + cAMP  (cytosol)
   Genes: noh:G5V57_28390 or fri:FraEuI1c_6737 or mtun:MTUNDRAET4_3141 or bof:FQV39_14950 or mico:GDR74_02445 or arz:AUT26_06215 or aba:Acid345_2395 or age:AA314_09242 or arp:NIES39_E02730 or lfs:HFV01_24045

34. Adenosine 3',5'-Phosphate 5'-Nucleotidohydrolase, Nucleus (rxn35432_c), EC 3.1.4.17, 3.1.4.53
   cAMP + H2O => AMP + H+  (cytosol)
   Genes: aul:DCC27_006010 or acry:AC20117_12990 or bsca:BBSC_0132 or ccoh:SAMEA4530647_0482

35. Guanylate Cyclase, Nucleus (rxn35443_c), EC 4.6.1.1, 4.6.1.2
   GTP => cGMP + PPi + H+  (cytosol)
   Genes: noh:G5V57_28390 or fri:FraEuI1c_6737 or mtun:MTUNDRAET4_3141 or bof:FQV39_14950 or mico:GDR74_02445 or arz:AUT26_06215 or aba:Acid345_2395 or age:AA314_09242 or arp:NIES39_E02730 or lfs:HFV01_24045

36. GTP diphosphohydrolase (diphosphate-forming) (rxn33568_c), EC 3.6.1.19, 3.6.1.8
   H2O + GTP => PPi + 2 H+ + GMP  (cytosol)
   Genes: aul:DCC27_001775 or aul:DCC27_006530 or cst:CLOST_0588

37. ATP:IDP phosphotransferase (rxn33573_c), EC 2.7.4.6
   IDP + ATP <=> ADP + ITP  (cytosol)
   Genes: aul:DCC27_002505

38. Inosine 5'-triphosphate pyrophosphohydrolase (rxn32148_c), EC 3.6.1.-, 3.6.1.19, 3.6.1.8
   ITP + H2O => PPi + 2 H+ + IMP  (cytosol)
   Genes: aul:DCC27_001775 or aul:DCC27_006530 or cst:CLOST_0588

39. ATP:ADP phosphatransferase (rxn14393_c)
   =>
   Genes: aul:DCC27_002505 Closed in the default model.

40. Gdp Phosphotransferase (rxn33024_c), EC 2.7.4.6
   GDP + ATP <=> ADP + GTP  (cytosol)
   Genes: aul:DCC27_002505

41. Atp:Didp Phosphotransferase (rxn02517_c), EC 2.7.4.6
   dIDP + ATP <=> dITP + ADP  (cytosol)
   Genes: aul:DCC27_002505

42. 2'-Deoxyinosine-5'-triphosphate pyrophosphohydrolase (rxn02518_c), EC 3.6.1.-, 3.6.1.19
   dITP + H2O => dIMP + PPi + 2 H+  (cytosol)
   Genes: aul:DCC27_001775 or aul:DCC27_006530 or cst:CLOST_0588

43. Guanine Deaminase (rxn33256_c), EC 3.5.4.3
   H2O + H+ + Guanine => XAN + NH3  (cytosol)
   Genes: kii:KocCE7_07340

44. Xmp:Pyrophosphate Phosphoribosyltransferase (rxn33365_c), EC 2.4.2.22, 2.4.2.8
   PRPP + XAN => PPi + H+ + XMP  (cytosol)
   Genes: aul:DCC27_008760

45. Adp-Ribose Pyrophosphatase (rxn28560_c), EC 3.6.1.-, 3.6.1.13, 3.6.1.21
   ADPribose + H2O => ribose-5-phosphate + AMP + 2 H+  (cytosol)
   Genes: tjr:TherJR_1336

46. 2'-Deoxyguanosine 5'-diphosphate:oxidized-thioredoxin (rxn30429_c), EC 1.17.4.1
   GDP + trdrd <=> H2O + dGDP + trdox  (cytosol)
   Genes: aul:DCC27_009445 or aul:DCC27_009440 or jpo:G7058_09485 or aul:DCC27_002980 or aul:DCC27_002985

47. Dgdp Phosphotransferase (rxn33383_c), EC 2.7.4.6
   dGDP + ATP <=> ADP + dGTP  (cytosol)
   Genes: aul:DCC27_002505

48. 2'-Deoxyguanosine 5'-triphosphate diphosphohydrolase (rxn32974_c), EC 3.6.1.-, 3.6.1.19
   dGTP + H2O => PPi + 2 H+ + dGMP  (cytosol)
   Genes: aul:DCC27_001775 or aul:DCC27_006530 or cst:CLOST_0588

49. 2'-Deoxyguanosine 5'-monophosphate phosphohydrolase (rxn32378_c), EC 3.1.3.5
   dGMP + H2O => Deoxyguanosine + Phosphate  (cytosol)
   Genes: lyd:D7I47_05105 or aul:DCC27_005790 or blm:BLLJ_1425 or bana:BARAN1_0251

50. dGTP triphosphohydrolase (rxn01352_c), EC 3.1.5.1
   H2O + dGTP <=> Deoxyguanosine + H+ + Triphosphate  (cytosol)
   Genes: aul:DCC27_005600

51. Dgmp Phosphotransferase (rxn32939_c), EC 2.7.4.12, 2.7.4.8
   ATP + H+ + dGMP <=> ADP + dGDP  (cytosol)
   Genes: plim:PHILAsVB114_03325 or aul:DCC27_004080

52. dATP:pyruvate O2-phosphotransferase (rxn35430_c), EC 2.7.1.40
   Phosphoenolpyruvate + H+ + dGDP <=> Pyruvate + dGTP  (cytosol)
   Genes: aul:DCC27_003170

53. GTP:pyruvate 2-O-phosphotransferase (rxn35442_c), EC 2.7.1.40
   GDP + Phosphoenolpyruvate + H+ <=> Pyruvate + GTP  (cytosol)
   Genes: aul:DCC27_003170

54. dATP:pyruvate 2-O-phosphotransferase (rxn35439_c), EC 2.7.1.40
   Phosphoenolpyruvate + H+ + dADP <=> Pyruvate + dATP  (cytosol)
   Genes: aul:DCC27_003170

55. Dadp Phosphotransferase (rxn31847_c), EC 2.7.4.6
   dADP + ATP <=> dATP + ADP  (cytosol)
   Genes: aul:DCC27_002505

56. 2'-Deoxyadenosine 5'-diphosphate:oxidized-thioredoxin (rxn30428_c), EC 1.17.4.1
   ADP + trdrd <=> H2O + dADP + trdox  (cytosol)
   Genes: aul:DCC27_009445 or aul:DCC27_009440 or jpo:G7058_09485 or aul:DCC27_002980 or aul:DCC27_002985

57. Atp:Damp Phosphotransferase (rxn32473_c), EC 2.7.4.11, 2.7.4.3
   ATP + H+ + dAMP <=> ADP + dADP  (cytosol)
   Genes: aul:DCC27_000435

58. Sulfate Adenylyltransferase (rxn33490_c), EC 2.7.7.4
   APS + PPi => Sulfate + ATP  (cytosol)
   Genes: bbt:BBta_6984 or dvn:HQ394_03370 or azz:DEW08_13305 or pcay:FRD00_13355 or rpe:RPE_1761

59. Adenylylsulfate Kinase (rxn27688_c), EC 2.7.1.25
   ATP + APS <=> 3-phosphoadenylylsulfate + ADP + H+  (cytosol)
   Genes: bbt:BBta_6984 or dvn:HQ394_03370 or azz:DEW08_13305 or pcay:FRD00_13355 or rpe:RPE_1761

60. APS:ATP adenylyltransferase (rxn35431_c), EC 2.7.7.53
   ATP + APS => AppppA + Sulfate + H+  (cytosol)
   Genes: aul:DCC27_003035 or mmal:CKJ54_13250 or thm:CL1_0673

61. P1,P4-Bis(5'-Adenosyl)-Tetraphosphate Adenylohydrolase (rxn00133_c), EC 3.6.1.17, 3.6.1.61
   H2O + AppppA <=> ATP + AMP + H+  (cytosol)
   Genes: tsc:TSC_c24030 or mphc:DMC14_001290 or bts:Btus_1250

62. ADP:ATP adenylyltransferase (rxn35428_c), EC 2.7.7.53
   ATP + ADP => Phosphate + H+ + AppppA  (cytosol)
   Genes: aul:DCC27_003035 or mmal:CKJ54_13250 or thm:CL1_0673

63. P1,P4-Bis(5'-nucleosyl)-tetraphosphate nucleotidohydrolase (rxn02020_c), EC 3.6.1.17
   XppppX + H2O => H+ + XMP + XTP  (cytosol)
   Genes: mphc:DMC14_001290

64. XTP pyrophosphohydrolase (rxn01962_c), EC 3.6.1.-, 3.6.1.19, 3.6.1.66
   XTP + H2O => PPi + 2 H+ + XMP  (cytosol)
   Genes: aul:DCC27_001775 or aul:DCC27_006530 or cst:CLOST_0588

65. Bis(5'-Nucleosyl)-Tetraphosphatase (Asymmetrical) (rxn32324_c), EC 3.6.1.17
   GppppG + H2O => GTP + H+ + GMP  (cytosol)
   Genes: mphc:DMC14_001290

66. Glutamine Ribosylpyrophosphate 5-Phosphate Amidotransferase (rxn28100_c), EC 2.4.2.14
   H2O + L-Glutamine + PRPP => 5-Phosphoribosylamine + PPi + L-Glutamate + H+  (cytosol)
   Genes: aul:DCC27_006050

67. Phosphoribosylglycinamide Synthetase (rxn27916_c), EC 6.3.4.13
   ATP + Glycine + 5-Phosphoribosylamine => GAR + ADP + Phosphate + H+  (cytosol)
   Genes: aul:DCC27_011795

68. Deoxyguanosine:orthophosphate ribosyltransferase (rxn01446_c), EC 2.4.2.1, 2.4.2.4
   deoxyribose-1-phosphate + Guanine => Phosphate + Deoxyguanosine  (cytosol)
   Genes: aul:DCC27_005920

69. Deoxyinosine:orthophosphate ribosyltransferase (rxn01985_c), EC 2.4.2.1, 2.4.2.4
   HYXN + deoxyribose-1-phosphate => Deoxyinosine + Phosphate  (cytosol)
   Genes: aul:DCC27_005920

70. Allantoinase (rxn19141_c), EC 3.5.2.5
   (S)-(+)-allantoin + H2O => Allantoate + H+  (cytosol)
   Genes: bub:BW23_3023

71. Hypoxanthine Phosphoribosyltransferase (rxn32969_c), EC 2.4.2.8
   PRPP + HYXN => PPi + H+ + IMP  (cytosol)
   Genes: aul:DCC27_008760

72. Bis(5'-Adenosyl)-Triphosphatase (rxn35437_c), EC 3.6.1.29
   ApppA + H2O => ADP + AMP + H+  (cytosol)
   Genes: kba:A0U89_01885

73. Phosphoribosylaminoimidazole-Succinocarboxamide Synthetase (rxn37546_c), EC 6.3.2.6
   5'-Phosphoribosyl-4-carboxy-5-aminoimidazole + ATP + L-Aspartate => ADP + Phosphate + 2 H+ + SAICAR  (cytosol)
   Genes: pra:PALO_01055 or mlu:Mlut_18500

74. Adenylokinase (rxn27685_c), EC 2.7.4.3
   ATP + AMP + H+ <=> 2 ADP  (cytosol)
   Genes: aul:DCC27_000435

75. 5-carboxyamino-1-(5-phospho-D-ribosyl)imidazole carboxymutase (rxn05115_c), EC 5.4.99.18
   5'-Phosphoribosyl-4-carboxy-5-aminoimidazole => H+ + 5-phosphoribosyl-5-carboxyaminoimidazole  (cytosol)
   Genes: aul:DCC27_006350

Genes: aul:DCC27_009645, aul:DCC27_004300, bpro:PMF13cell1_05378, aul:DCC27_011770, csta:CSTAT_06110, aul:DCC27_008760, aul:DCC27_004770, syf:Synpcc7942_2454, aul:DCC27_006010, acry:AC20117_12990, bsca:BBSC_0132, ccoh:SAMEA4530647_0482, aul:DCC27_010955, lyd:D7I47_05105, aul:DCC27_005790, blm:BLLJ_1425, bana:BARAN1_0251, cap:CLDAP_21170, acry:AC20117_04070, aul:DCC27_010800, aaxa:NCTC10138_00241, psl:Psta_3528, cmq:B840_02390, sva:SVA_3136, opr:Ocepr_0685, taci:TDSAC_1210, noh:G5V57_28390, fri:FraEuI1c_6737, mtun:MTUNDRAET4_3141, bof:FQV39_14950, mico:GDR74_02445, arz:AUT26_06215, aba:Acid345_2395, age:AA314_09242, arp:NIES39_E02730, lfs:HFV01_24045, aul:DCC27_001775, aul:DCC27_006530, cst:CLOST_0588, aul:DCC27_002505, aul:DCC27_011920, aul:DCC27_006475, kii:KocCE7_07340, tjr:TherJR_1336, aul:DCC27_009445, aul:DCC27_009440, jpo:G7058_09485, aul:DCC27_002980, aul:DCC27_002985, bbt:BBta_6984, dvn:HQ394_03370, azz:DEW08_13305, pcay:FRD00_13355, rpe:RPE_1761, plim:PHILAsVB114_03325, aul:DCC27_004080, aul:DCC27_003035, mmal:CKJ54_13250, thm:CL1_0673, aul:DCC27_006345, tsc:TSC_c24030, mphc:DMC14_001290, bts:Btus_1250, aul:DCC27_006050, aul:DCC27_001545, aul:DCC27_000625, tra:Trad_1381, aul:DCC27_000630, aul:DCC27_005920, bub:BW23_3023, aul:DCC27_006945, aul:DCC27_006535, aul:DCC27_005600, kba:A0U89_01885, pra:PALO_01055, mlu:Mlut_18500, aul:DCC27_000435, aul:DCC27_008060, aul:DCC27_006350, aul:DCC27_000650, aul:DCC27_003170, aul:DCC27_011795, aul:DCC27_006950